NT5008 (franciscozorrilla/melanie_screen_GEMs): Oxidative Phosphorylation
Organism: an organism or community that the file does not name
8 reactions and 10 genes.
The model file names no subsystems; reactions are grouped by the subsystem or pathway that their identifiers have in BiGG, VMH, KEGG or MetaCyc, so a group may be only a fragment of its pathway.

reaction | equation | compartment | EC | gene rule | PMID
Calcium transport via ABC system | ATP [cytosol] + H2O [cytosol] + Calcium [extracellular space] → ADP [cytosol] + Calcium [cytosol] + H+ [cytosol] + Phosphate [cytosol] | several | 3.6.3.8 | NZ_AAXG02000004_1_5 | -
Nitrite Reductase (NADH) | 5 H+ + 3 NADH + Nitrite → 2 H2O + 3 NAD+ + Ammonium | cytosol | 1.7.1.4 | NZ_AAXG02000047_1_51 | -
Succinate dehyrdogenase | FADH2 + Ubiquinone-8 → FAD + Ubiquinol-8 | cytosol | - | NZ_AAXG02000012_1_197 | -
Succinate dehydrogenase (irreversible) | Ubiquinone-8 + Succinate → Fumarate + Ubiquinol-8 | cytosol | - | NZ_AAXG02000012_1_197 | -
Tetrathionate Dehydrogenase ubiquinone 8  periplasm | Ubiquinol-8 [cytosol] + Tetrathionate [periplasm] → Ubiquinone-8 [cytosol] + 2 H+ [periplasm] + 2 Thiosulfate [periplasm] | several | - | - | -
Thioredoxin reductase (NADPH) | H+ + NADPH + Oxidized thioredoxin → NADP+ + Reduced thioredoxin | cytosol | 1.8.1.9 | NZ_AAXG02000005_1_9 or NZ_AAXG02000009_1_11 or NZ_AAXG02000055_1_35 or NZ_AAXG02000055_1_36 | -
Cytochrome oxidase bd (menaquinol-8: 2 protons) (periplasm) | 2 H+ [cytosol] + Menaquinol 8 [cytosol] + 0.5 O2 [cytosol] → H2O [cytosol] + Menaquinone 8 [cytosol] + 2 H+ [periplasm] | several | - | NZ_AAXG02000001_1_36 and NZ_AAXG02000001_1_37 | -
NADPH Quinone Reductase (Menaquinone-8) | H+ + Menaquinone 8 + NADPH → Menaquinol 8 + NADP+ | cytosol | - | NZ_AAXG02000010_1_157 | -

Genes: NZ_AAXG02000004_1_5, NZ_AAXG02000001_1_36, NZ_AAXG02000001_1_37, NZ_AAXG02000010_1_157, NZ_AAXG02000047_1_51, NZ_AAXG02000012_1_197, NZ_AAXG02000005_1_9, NZ_AAXG02000009_1_11, NZ_AAXG02000055_1_35, NZ_AAXG02000055_1_36